One subsystem of SRR9275506.asm1 (Gibbons-Lab/2021_microbiome_course_data), a genome-scale metabolic model of an organism or community that the file does not name: 7 reactions and 2 genes.
The model file names no subsystems; reactions are grouped by the subsystem or pathway that their identifiers have in BiGG, VMH, KEGG or MetaCyc, so a group may be only a fragment of its pathway.

- Galactomannan(n=4 repeat units mannose, alpha-1,4 man) + 3 H2O -> D-Galactose + 3 D-Mannose in the cytosol. Hydrolysis of galactomannan, encoded by k141_46_9 and k141_58_101.
- Galactomannan(n=6 repeat units mannose, alpha-1,4 man) + 5 H2O -> 2 D-Galactose + 4 D-Mannose in the cytosol. Hydrolysis of galactomannan, encoded by k141_46_9 and k141_58_101.
- Glucomannan (n=4 repeat units, glc beta-1,4 man) + 3 H2O -> D-Glucose + 3 D-Mannose in the cytosol. Hydrolysis of glucomannan, encoded by k141_58_101.
- Glucomannan (n=6 repeat units, glc beta-1,4 man) + 5 H2O -> 2 D-Glucose + 4 D-Mannose in the cytosol. Hydrolysis of glucomannan, encoded by k141_58_101.
- H2O + Mannotetraose -> D-Mannose + Mannotriose (beta-1,4) in the cytosol. Mannase, encoded by k141_58_101.
- H2O + Mannotriose (beta-1,4) -> D-Mannose + Mannobiose (beta-1,4) in the cytosol. Mannase, encoded by k141_58_101.
- H2O + Mannobiose (beta-1,4) -> 2 D-Mannose in the cytosol. Mannase, encoded by k141_58_101.

Genes: k141_46_9, k141_58_101

Subsystem: Mannan Metabolism